De Novo Triacylglycerol Biosynthesis TG(16:0/20:4(8Z,11Z,14Z,17Z)/22:5(4Z,7Z,10Z,13Z,16Z)) (SMP0018163, PW019038)

Organism: Homo sapiens
Category: Metabolic

Description:
A triglyceride (TG, triacylglycerol, TAG, or triacylglyceride) is an ester derived from glycerol and three fatty acids. Triglycerides are the main constituents of body fat in humans and other animals, as well as vegetable fat. They are also present in the blood to enable the bidirectional transference of adipose fat and blood glucose from the liver, and are a major component of human skin oils. (Wikipedia) De novo biosynthesis of triglycerides is also known as the phosphatidic acid pathway, and it is mainly associated with the liver and adipose tissue. All membrane-localized enzymes are coloured dark green in the image. First, dihydroxyacetone phosphate (or glycerone phosphate) from glycolysis is used by the cytosolic enzyme glycerol-3-phosphate dehydrogenase [NAD(+)] to synthesize sn-glycerol 3-phosphate. Second, the mitochondrial outer membrane enzyme glycerol-3-phosphate acyltransferase esterifies an acyl-group to the sn-1 position of sn-glycerol 3-phosphate to form 1-acyl-sn-glycerol 3-phosphate (lysophosphatidic acid or LPA). The next three steps are localized to the endoplasmic reticulum membrane. The enzyme 1-acyl-sn-glycerol-3-phosphate acyltransferase converts LPA into phosphatidic acid (1,2-diacyl-sn-glycerol 3-phosphate) by esterifying an acyl-group to the sn-2 position of the glycerol backbone. Next, magnesium-dependent phosphatidate phosphatase catalyzes the conversion of phosphatidic acid into diacylglycerol. Last, the enzyme diacylglycerol O-acyltransferase synthesizes triacylglycerol from diacylglycerol and a fatty acyl-CoA.

Proteins:
Glycerol-3-phosphate acyltransferase 1, mitochondrial (GPAM, Q9HCL2); Glycerol-3-phosphate dehydrogenase [NAD(+)], cytoplasmic (GPD1, P21695); 1-acyl-sn-glycerol-3-phosphate acyltransferase alpha (AGPAT1, Q99943); Diacylglycerol O-acyltransferase 1 (DGAT1, O75907); Phosphatidate phosphatase LPIN1 (LPIN1, Q14693)

Metabolites:
Coenzyme A; DG(16:0/20:4(8Z,11Z,14Z,17Z)/0:0); Dihydroxyacetone phosphate; Eicosatetraenoyl-CoA; Glycerol 3-phosphate; Hydrogen Ion; LPA(16:0/0:0); NAD; NADH; Osbondoyl-CoA; PA(16:0/20:4(8Z,11Z,14Z,17Z)); Palmityl-CoA; Phosphate; TG(16:0/20:4(8Z,11Z,14Z,17Z)/22:5(4Z,7Z,10Z,13Z,16Z)); Water

Steps:
1. NADH + Dihydroxyacetone phosphate + Hydrogen Ion => NAD + Glycerol 3-phosphate; catalyst: Glycerol-3-phosphate dehydrogenase [NAD(+)], cytoplasmic (GPD1)
2. Palmityl-CoA + Glycerol 3-phosphate => Coenzyme A + LPA(16:0/0:0); catalyst: Glycerol-3-phosphate acyltransferase 1, mitochondrial (GPAM)
3. LPA(16:0/0:0) + Eicosatetraenoyl-CoA => Coenzyme A + PA(16:0/20:4(8Z,11Z,14Z,17Z)); catalyst: 1-acyl-sn-glycerol-3-phosphate acyltransferase alpha (AGPAT1)
4. Water + PA(16:0/20:4(8Z,11Z,14Z,17Z)) => DG(16:0/20:4(8Z,11Z,14Z,17Z)/0:0) + Phosphate; catalyst: Phosphatidate phosphatase LPIN1 (LPIN1)
5. Osbondoyl-CoA + DG(16:0/20:4(8Z,11Z,14Z,17Z)/0:0) => Coenzyme A + TG(16:0/20:4(8Z,11Z,14Z,17Z)/22:5(4Z,7Z,10Z,13Z,16Z)); catalyst: Diacylglycerol O-acyltransferase 1 (DGAT1)

Linked pathways:
Glycolysis via Dihydroxyacetone phosphate

References:
PMID 18238778, PMID 21873652, PMID 16214399, PMID 8944226, PMID 24549054, PMID 7772607, PMID 14702039, PMID 17974005